AGORA 1.03 Prevotella bryantii C21a: Aminosugar metabolism
Organism: Prevotella bryantii C21a
12 reactions and 14 genes.

1. N-Acetylglucosamine 2-Epimerase (ACGAM2E), EC 5.1.3.8
   N-acetyl-D-glucosamine ⇌ N-acetyl-D-mannosamine  (cytosol)
   Genes: g.208709.CDS.841

2. N-acetylneuraminate synthase (ACNAMS)
   N-acetyl-D-mannosamine + H2O + Phosphoenolpyruvate → N-acetylneuraminate + phosphate  (cytosol)
   Genes: g.208709.CDS.370 or g.208709.CDS.502

3. CMP Sialic Acid Synthase (CMPSAS)
   N-acetylneuraminate + CTP → CMP-N-acetyl-beta-neuraminate(2-) + Diphosphate  (cytosol)
   Genes: g.208709.CDS.132

4. UDP-N-acetyl-D-glucosamine 2-epimerase (Hydrolysis) (UAG2EMA), EC 3.2.1.183, 5.1.3.14, 5.1.3.7
   H2O + UDP-N-acetyl-alpha-D-glucosamine(2-) ⇌ N-acetyl-D-mannosamine + H+ + UDP  (cytosol)
   Genes: g.208709.CDS.818 or g.208709.CDS.494

5. N-Acetyl-D-glucosamine amidohydrolase (ACGAMH)
   N-acetyl-D-glucosamine + H2O → acetate + D-Glucosamine  (cytosol)
   Genes: g.208709.CDS.805

6. Glutamine-Fructose-6-Phosphate Transaminase (GF6PTA), EC 2.6.1.16
   D-Fructose 6-phosphate + L-glutamine → D-Glucosamine 6-phosphate + L-glutamate(1-)  (cytosol)
   Genes: g.208709.CDS.1490 or g.208709.CDS.2437

7. UDP-N-Acetylglucosamine Diphosphorylase (UAGDP), EC 2.7.7.23
   N-Acetyl-D-glucosamine 1-phosphate + H+ + UTP → Diphosphate + UDP-N-acetyl-alpha-D-glucosamine(2-)  (cytosol)
   Genes: unknown gene

8. UDP-N-acetylglucosamine 2-epimerase (UAG2E), EC 5.1.3.14
   UDP-N-acetyl-alpha-D-glucosamine(2-) ⇌ UDP-N-acetyl-D-mannosamine  (cytosol)
   Genes: g.208709.CDS.494 or g.208709.CDS.818

9. UDP-N-Acetylglucosamine 4-Epimerase (UAG4E), EC 5.1.3.2, 5.1.3.7
   UDP-N-acetyl-alpha-D-glucosamine(2-) ⇌ UDP-N-acetyl-D-galactosamine(2-)  (cytosol)
   Genes: g.208709.CDS.1158

10. UDP-N-acetylglucosamine acyltransferase (UAGAAT), EC 2.3.1.129
   (R)-3-Hydroxytetradecanoyl-[acyl-carrier protein] + UDP-N-acetyl-alpha-D-glucosamine(2-) ⇌ acyl carrier protein + UDP-3-O-(3-hydroxytetradecanoyl)-N-acetylglucosamine  (cytosol)
   Genes: g.208709.CDS.1177 or g.208709.CDS.91

11. UDP-N-acetylglucosamine 1-carboxyvinyltransferase (EC 2.5.1.7) (UAGCVT_r)
   Phosphoenolpyruvate + UDP-N-acetyl-alpha-D-glucosamine(2-) ⇌ phosphate + UDP-N-acetyl-3-O-(1-carboxyvinyl)-D-glucosamine  (cytosol)
   Genes: g.208709.CDS.1787

12. UDPgalactopyranose mutase (UDPGALM), EC 5.4.99.9
   UDP-D-galactose(2-) → UDP-D-galacto-1,4-furanose  (cytosol)
   Genes: g.208709.CDS.640

Genes: g.208709.CDS.841, g.208709.CDS.805, g.208709.CDS.370, g.208709.CDS.502, g.208709.CDS.132, g.208709.CDS.1490, g.208709.CDS.2437, g.208709.CDS.494, g.208709.CDS.818, g.208709.CDS.1158, g.208709.CDS.1177, g.208709.CDS.91, g.208709.CDS.1787, g.208709.CDS.640